Vitamin B12 metabolism in Escherichia coli KTE169
Subsystem of AGORA2 Escherichia coli KTE169, a genome-scale metabolic model of Escherichia coli KTE169, version 2.01. It holds 20 reactions and 13 genes.

reaction | equation | compartment | EC | gene rule | PMID
ADCPS1: adenosylcobinamide-phosphate synthase | adenosyl-cobyric acid + 1-Aminopropan-2-ol + ATP → Adenosyl cobinamide + ADP + proton + hydrogenphosphate | cytosol | 6.3.1.10 | 1182736.3.1292.peg | -
ADOCBIK: Adenosyl cobinamide kinase | Adenosyl cobinamide + ATP → Adenosyl cobinamide phosphate + ADP + proton | cytosol | 2.7.1.156 | A31M_RS10570 or (A31M_RS23550 or WP_000951865.1) | -
ACBIPGT: Adenosyl cobinamide phosphate guanyltransferase | Adenosyl cobinamide phosphate + GTP + proton → Adenosine-GDP-cobinamide + Diphosphate | cytosol | 2.7.1.156 | 1182736.3.2217_35.peg | -
ADOCBLS: Adenosylcobalamin 5-phosphate synthase | Adenosine-GDP-cobinamide + N1-(alpha-D-ribosyl)-5,6-dimethylbenzimidazole → Adenosylcobalamin + GMP + proton | cytosol | 3.1.3.73 | 1182736.3.2216_37.peg | -
CBLAT: cob(I)alamin adenosyltransferase | ATP + Cob(I)alamin + proton ⇌ Adenosylcobalamin + triphosphate(5-) | cytosol | 2.5.1.17 | - | -
CBIAT: Cobinamide adenyltransferase | ATP + Cobinamide + proton ⇌ Adenosyl cobinamide + triphosphate(5-) | cytosol | 2.5.1.17 | A31M_RS13880 | -
ADOCBIK2: Adenosyl cobinamide kinase (GTP) | Adenosyl cobinamide + GTP → Adenosyl cobinamide phosphate + GDP + proton | cytosol | 2.7.1.156 | A31M_RS10570 or (A31M_RS23550 or WP_000951865.1) | -
ADCPS2: adenosylcobinamide-phosphate synthase | adenosyl-cobyric acid + D-1-Aminopropan-2-ol O-phosphate + ATP → Adenosyl cobinamide phosphate + ADP + proton + hydrogenphosphate | cytosol | 6.3.1.10 | 1182736.3.1292.peg | -
CPC4MT: precorrin-4 C11-methyltransferase | S-Adenosyl-L-methionine + cobalt-precorrin 4 → S-Adenosyl-L-homocysteine + cobalt-precorrin 5 + proton | cytosol | 2.1.1.133 | - | -
P1CM: S adenosyl L methionine precorrin 1 C methyltransferase | S-Adenosyl-L-methionine + Precorrin 1 ⇌ S-Adenosyl-L-homocysteine + dihydrosirohydrochlorin | cytosol | - | A31M_RS03130 | -
UPP3MT3: S adenosyl L methionine uroporphyrinogen III C methyltransferase | S-Adenosyl-L-methionine + Uroporphyrinogen III ⇌ S-Adenosyl-L-homocysteine + proton + Precorrin 1 | cytosol | - | A31M_RS03130 | -
SHCHD2: sirohydrochlorin dehydrogenase (NAD) | dihydrosirohydrochlorin + Nicotinamide adenine dinucleotide → proton + Nicotinamide adenine dinucleotide - reduced + sirohydrochlorin | cytosol | 1.3.1.76, 2.1.1.107 | 1182736.3.3779_1_2.peg or 1182736.3.3779_1_2.peg | -
SHCHF: sirohydrochlorin ferrochelatase | Fe2+ + sirohydrochlorin → 3 proton + Siroheme | cytosol | 2.1.1.107, 1.3.1.76, 4.99.1.4 | A31M_RS03130 | -
CPC5MT: precorrin-5 C1-methyltransferase | S-Adenosyl-L-methionine + cobalt-precorrin 5 + Water → Acetaldehyde + S-Adenosyl-L-homocysteine + cobalt-precorrin 6 + proton | cytosol | 2.1.1.- | - | -
CPPPGO2: Oxygen Independent coproporphyrinogen-III oxidase | 2 S-Adenosyl-L-methionine + Coproporphyrinogen III → 2 Carbon dioxide + 2 5-Deoxyadenosine + 2 L-methionine + Protoporphyrinogen IX | cytosol | 1.3.99.22 | A31M_RS00530 | -
PPPGO3: protoporphyrinogen oxidase (anaerobic) | 3 Fumarate + Protoporphyrinogen IX → Protoporphyrin + 3 Succinate | cytosol | 1.3.3.4 | A31M_RS00610 | -
CYRDAR: cob(II)yrinic acid a,c-diamide reductase | 2 Cob(II)yrinate a,c diamide + Nicotinamide adenine dinucleotide - reduced → 2 Cob(I)yrinate a,c diamide + proton + Nicotinamide adenine dinucleotide | cytosol | 1.16.8.1 | - | -
CYRDAAT: cob(I)yrinic acid a,c-diamide adenosyltransferase | ATP + Cob(I)yrinate a,c diamide + proton → Adenosyl cobyrinate diamide + triphosphate(5-) | cytosol | 2.5.1.17 | 1182736.3.1510_31.peg | -
LTHRK: L threonine kinase | ATP + L-threonine → ADP + proton + L-Threonine O-3-phosphate | cytosol | 2.7.1.177 | - | -
RZ5PP: alpha-ribazole 5-phosphate phosphatase | N1-(5-Phospho-alpha-D-ribosyl)-5,6-dimethylbenzimidazole + Water → hydrogenphosphate + N1-(alpha-D-ribosyl)-5,6-dimethylbenzimidazole | cytosol | 3.1.3.- | A31M_RS17500 | -